Protein modification in an organism or community that the file does not name
Subsystem of modelColonErrors (franciscozorrilla/Chalmers-iGEM2018), a genome-scale metabolic model of an organism or community that the file does not name. It holds 6 reactions.

- [protein]-omega-N-(ADP-D-ribosyl)-L-arginine + H2O → [protein]-L-arginine + ADP-ribose in the cytosol. HMR_7624 (EC 3.2.2.19), no gene assigned.
- [protein]-L-arginine + H2O → [protein]-L-citrulline + NH3 in the cytosol. HMR_7622 (EC 3.5.3.15), no gene assigned.
- H2O + N(omega)-(ADP-D-ribosyl)-L-arginine → ADP-ribose + arginine in the cytosol. HMR_7626 (EC 3.2.2.19), no gene assigned.
- arginine → [protein]-L-arginine + H2O in the cytosol. HMR_7621, no gene assigned.
- [protein]-L-tyrosine + ATP → [protein]-tyrosine-phosphate + ADP in the cytosol. HMR_7617 (EC 2.7.10.1, 2.7.10.2, 2.7.12.1, 2.7.12.2), no gene assigned.
- [protein]-tyrosine-phosphate + H2O → [protein]-L-tyrosine + Pi in the cytosol. HMR_7618 (EC 3.1.3.48), no gene assigned.